A KEGG organism pathway
Organism: Lactobacillus delbrueckii subsp. bulgaricus 2038 (Prokaryotes > Bacteria > Bacilli > Lactobacillus)
Projected from a reference pathway through KEGG orthologs, so not all of it need apply to this organism.

## Reaction sequence 1
1. L-Aspartate => 4-Phospho-L-aspartate. ATP + L-Aspartate <=> ADP + 4-Phospho-L-aspartate (R00480, EC 2.7.2.4). Catalysed by aspartate kinase: LBU_0936, LBU_1158.
2. 4-Phospho-L-aspartate => L-Aspartate 4-semialdehyde. L-Aspartate 4-semialdehyde + Orthophosphate + NADP+ <=> 4-Phospho-L-aspartate + NADPH + H+ (R02291, EC 1.2.1.11). Catalysed by aspartate-semialdehyde dehydrogenase: LBU_1157.
3. L-Aspartate 4-semialdehyde => (2S,4S)-4-Hydroxy-2,3,4,5-tetrahydrodipicolinate. L-Aspartate 4-semialdehyde + Pyruvate <=> (2S,4S)-4-Hydroxy-2,3,4,5-tetrahydrodipicolinate + H2O (R10147, EC 4.3.3.7). Catalysed by 4-hydroxy-tetrahydrodipicolinate synthase: LBU_0933.
4. (2S,4S)-4-Hydroxy-2,3,4,5-tetrahydrodipicolinate => 2,3,4,5-Tetrahydrodipicolinate. 2,3,4,5-Tetrahydrodipicolinate + NAD+ + H2O <=> (2S,4S)-4-Hydroxy-2,3,4,5-tetrahydrodipicolinate + NADH + H+ (R04198, EC 1.17.1.8). Catalysed by 4-hydroxy-tetrahydrodipicolinate reductase: LBU_0932. Alternatively: 2,3,4,5-Tetrahydrodipicolinate + NADP+ + H2O <=> (2S,4S)-4-Hydroxy-2,3,4,5-tetrahydrodipicolinate + NADPH + H+ (R04199, EC 1.17.1.8). Catalysed by 4-hydroxy-tetrahydrodipicolinate reductase: LBU_0932.
5. 2,3,4,5-Tetrahydrodipicolinate => N-Acetyl-L-2-amino-6-oxopimelate. 2,3,4,5-Tetrahydrodipicolinate + Acetyl-CoA + H2O <=> N-Acetyl-L-2-amino-6-oxopimelate + CoA (R04364, EC 2.3.1.89). Catalysed by tetrahydrodipicolinate N-acetyltransferase: LBU_0935.
6. N-Acetyl-L-2-amino-6-oxopimelate => N6-Acetyl-LL-2,6-diaminoheptanedioate. N6-Acetyl-LL-2,6-diaminoheptanedioate + 2-Oxoglutarate <=> N-Acetyl-L-2-amino-6-oxopimelate + L-Glutamate (R04467, EC 2.6.1.-). Catalysed by aminotransferase: LBU_0363, LBU_0931, LBU_1079.
7. N6-Acetyl-LL-2,6-diaminoheptanedioate <=> LL-2,6-Diaminoheptanedioate. N6-Acetyl-LL-2,6-diaminoheptanedioate + H2O <=> Acetate + LL-2,6-Diaminoheptanedioate (R02733, EC 3.5.1.47). Catalysed by N-acetyldiaminopimelate deacetylase: LBU_0934.
8. LL-2,6-Diaminoheptanedioate <=> meso-2,6-Diaminoheptanedioate (R02735, EC 5.1.1.7). Catalysed by diaminopimelate epimerase: LBU_0937.
9. meso-2,6-Diaminoheptanedioate => L-Lysine. meso-2,6-Diaminoheptanedioate <=> L-Lysine + CO2 (R00451, EC 4.1.1.20). Catalysed by diaminopimelate decarboxylase: LBU_1080.

## Further reactions
2-Oxoadipate <=> L-2-Aminoadipate. L-2-Aminoadipate + 2-Oxoglutarate <=> 2-Oxoadipate + L-Glutamate (R01939, EC 2.6.1.39). Catalysed by 2-aminoadipate transaminase: LBU_0690.
meso-2,6-Diaminoheptanedioate => UDP-N-acetylmuramoyl-L-alanyl-gamma-D-glutamyl-meso-2,6-diaminopimelate. ATP + UDP-N-acetylmuramoyl-L-alanyl-D-glutamate + meso-2,6-Diaminoheptanedioate <=> ADP + Orthophosphate + UDP-N-acetylmuramoyl-L-alanyl-gamma-D-glutamyl-meso-2,6-diaminopimelate (R02788, EC 6.3.2.13). Catalysed by UDP-N-acetylmuramoyl-L-alanyl-D-glutamate--2,6-diaminopimelate ligase: LBU_1661.
UDP-N-acetylmuramoyl-L-alanyl-gamma-D-glutamyl-meso-2,6-diaminopimelate => UDP-N-acetylmuramoyl-L-alanyl-D-glutamyl-6-carboxy-L-lysyl-D-alanyl-D-alanine. ATP + UDP-N-acetylmuramoyl-L-alanyl-gamma-D-glutamyl-meso-2,6-diaminopimelate + D-Alanyl-D-alanine <=> ADP + Orthophosphate + UDP-N-acetylmuramoyl-L-alanyl-D-glutamyl-6-carboxy-L-lysyl-D-alanyl-D-alanine (R04617, EC 6.3.2.10). Catalysed by UDP-N-acetylmuramoyl-tripeptide--D-alanyl-D-alanine ligase: LBU_0287.
L-Homoserine <=> L-Aspartate 4-semialdehyde. L-Homoserine + NAD+ <=> L-Aspartate 4-semialdehyde + NADH + H+ (R01773, EC 1.1.1.3). Catalysed by homoserine dehydrogenase: LBU_1159.
L-Homoserine <=> L-Aspartate 4-semialdehyde. L-Homoserine + NADP+ <=> L-Aspartate 4-semialdehyde + NADPH + H+ (R01775, EC 1.1.1.3). Catalysed by homoserine dehydrogenase: LBU_1159.

## Compounds on the reference map, across all species
Acetyl-CoA; 2-Oxoglutarate; L-Lysine; L-Aspartate; L-Homoserine; 2-Oxoadipate; L-Aspartate 4-semialdehyde; N6-(L-1,3-Dicarboxypropyl)-L-lysine; LL-2,6-Diaminoheptanedioate; meso-2,6-Diaminoheptanedioate; L-2-Aminoadipate; (R)-2-Hydroxybutane-1,2,4-tricarboxylate; 4-Phospho-L-aspartate; L-2-Amino-6-oxoheptanedioate; 2,3,4,5-Tetrahydrodipicolinate; (Z)-But-1-ene-1,2,4-tricarboxylate; L-2-Aminoadipate 6-semialdehyde; N6-Acetyl-LL-2,6-diaminoheptanedioate; N-Succinyl-LL-2,6-diaminoheptanedioate; N-Succinyl-2-L-amino-6-oxoheptanedioate; UDP-N-acetylmuramoyl-L-alanyl-gamma-D-glutamyl-meso-2,6-diaminopimelate; UDP-N-acetylmuramoyl-L-alanyl-D-glutamyl-6-carboxy-L-lysyl-D-alanyl-D-alanine; alpha-Aminoadipoyl-S-acyl enzyme; N-Acetyl-L-2-amino-6-oxopimelate; L-2-Aminoadipate adenylate; Homoisocitrate; L-Pyrrolysine; LysW-gamma-L-alpha-aminoadipate; LysW-gamma-L-alpha-aminoadipyl 6-phosphate; LysW-gamma-L-alpha-aminoadipate 6-semialdehyde; LysW-gamma-L-lysine; (2S,4S)-4-Hydroxy-2,3,4,5-tetrahydrodipicolinate; (2R,3R)-3-Methylornithine; (2R,3R)-3-Methylornithinyl-N6-lysine; (2R,3R)-3-Methylglutamyl-5-semialdehyde-N6-lysine

Name of this pathway: Lysine biosynthesis - Lactobacillus delbrueckii subsp. bulgaricus 2038
KEGG pathway ldl00300
Class: Metabolism > Amino acid metabolism

## Modules complete in this genome
Lysine biosynthesis, acetyl-DAP pathway, aspartate => lysine (M00525)

## Related pathways
Glycolysis / Gluconeogenesis; Citrate cycle (TCA cycle); Alanine, aspartate and glutamate metabolism; Glycine, serine and threonine metabolism; Peptidoglycan biosynthesis; Pyruvate metabolism
